Phenylpropanoid biosynthesis in Helicobacter pylori HP250BFiV
Subsystem of AGORA2 Helicobacter pylori HP250BFiV, a genome-scale metabolic model of Helicobacter pylori HP250BFiV, version 2.01. It holds 4 reactions and 2 genes.
Reactions are grouped by the subsystem they have in other AGORA2 strains.

reaction | equation | compartment | EC | gene rule | PMID
Coniferyl aldehyde:NADP oxidoreductase | Coniferaldehyde + H2O + NADP+ ⇌ Ferulate + 2 H+ + NADPH | cytoplasm | - | HMPREF1446_RS05020 or WP_001949882.1 | -
Coniferyl aldehyde:NAD oxidoreductase | Coniferaldehyde + H2O + NAD+ ⇌ Ferulate + 2 H+ + NADH | cytoplasm | - | WP_001949882.1 or HMPREF1446_RS05020 | -
sinapoyl aldehyde:NADP oxidoreductase | H2O + NADP+ + Sinapaldehyde ⇌ 2 H+ + NADPH + Sinapate | cytoplasm | - | WP_001949882.1 or HMPREF1446_RS05020 | -
sinapoyl aldehyde:NAD oxidoreductase | H2O + NAD+ + Sinapaldehyde ⇌ 2 H+ + NADH + Sinapate | cytoplasm | - | HMPREF1446_RS05020 or WP_001949882.1 | -